Sulfur cycle - Microbulbifer sp. CNSA002
KEGG pathway mcns01320
Organism: Microbulbifer sp. CNSA002 (Prokaryotes > Bacteria > other Gammaproteobacteria > Microbulbifer)
Projected from a reference pathway through KEGG orthologs, so not all of it need apply to this organism.
Only part of this genome's gene assignments is listed here.
Class: Pathway map

Assimilatory sulfate reduction, sulfate => H2S (module M00176, partly present)
1) Sulfate => Adenylyl sulfate. ATP + Sulfate <=> Diphosphate + Adenylyl sulfate (R00529, EC 2.7.7.4). Catalysed by sulfate adenylyltransferase: sat (ACG1BZ_18100).
2) Adenylyl sulfate => 3'-Phosphoadenylyl sulfate. ATP + Adenylyl sulfate <=> ADP + 3'-Phosphoadenylyl sulfate (R00509, EC 2.7.1.25). Catalysed by adenylylsulfate kinase: cysC (ACG1BZ_14700).
3) 3'-Phosphoadenylyl sulfate => Sulfite. Thioredoxin + 3'-Phosphoadenylyl sulfate <=> Thioredoxin disulfide + Sulfite + Adenosine 3',5'-bisphosphate (R02021, EC 1.8.4.8). Catalysed by phosphoadenosine phosphosulfate reductase: ACG1BZ_00040.
4) Sulfite => Hydrogen sulfide. Hydrogen sulfide + 3 NADP+ + 3 H2O <=> Sulfite + 3 NADPH + 3 H+ (R00858, EC 1.8.1.2). Catalysed by sulfite reductase (NADPH) hemoprotein beta-component: ACG1BZ_10045.

Further reactions
Hydrogen sulfide => L-Cysteine. O-Acetyl-L-serine + Hydrogen sulfide <=> L-Cysteine + Acetate (R00897, EC 2.5.1.47). Catalysed by cysteine synthase: cysK (ACG1BZ_22020).

Modules complete in this genome
Cysteine biosynthesis, serine => cysteine (M00021)
